bin.2 (chinnyy/Gapseq_sponge_MAGs): methylaspartate cycle
Organism: an organism or community that the file does not name
19 reactions and 5 genes.

reaction | equation | compartment | EC | gene rule | PMID
(S)-malate:NAD+ oxidoreductase | NAD + L-Malate <-> H+ + NADH + Oxaloacetate | cytosol | 1.1.1.37 | contig_16_1860226_1859327 | -
acetyl-CoA:oxaloacetate C-acetyltransferase (thioester-hydrolysing) | H2O + Acetyl-CoA + Oxaloacetate -> H+ + CoA + Citrate | cytosol | 2.3.3.16, 2.3.3.1, 4.1.3.7 | contig_16_1858117_1859226 | -
citrate hydroxymutase | Citrate <-> Isocitrate | cytosol | 4.2.1.3, 4.2.1.4 | contig_16_1743732_1746212 | -
Isocitrate:NADP+ oxidoreductase (decarboxylating) | NADP + Isocitrate -> CO2 + 2-Oxoglutarate + NADPH | cytosol | 1.1.1.42 | contig_16_1597260_1596040 | -
Isocitrate:NADP+ oxidoreductase (decarboxylating) | NADP + Isocitrate <-> H+ + NADPH + Oxalosuccinate | cytosol | 1.1.1.42 | contig_16_1597260_1596040 | -
oxalosuccinate carboxy-lyase (2-oxoglutarate-forming) | H+ + Oxalosuccinate -> CO2 + 2-Oxoglutarate | cytosol | 1.1.1.42 | contig_16_1597260_1596040 | -
Isocitrate:NADP+ oxidoreductase | NADP + D-threo-Isocitric acid <-> H+ + NADPH + Oxalosuccinate | cytosol | 1.1.1.42 | contig_16_1597260_1596040 | -
Isocitrate:NADP+ oxidoreductase | NADP + D-erythro-Isocitric acid <-> H+ + NADPH + Oxalosuccinate | cytosol | 1.1.1.42 | contig_16_1597260_1596040 | -
isocitrate hydro-lyase (cis-aconitate-forming) | Isocitrate <-> H2O + cis-Aconitate | cytosol | 4.2.1.3, 4.2.1.4 | contig_16_1743732_1746212 | -
citrate hydro-lyase (cis-aconitate-forming) | Citrate <-> H2O + cis-Aconitate | cytosol | 4.2.1.3, 4.2.1.4 | contig_16_1743732_1746212 | -
isocitrate hydro-lyase (cis-aconitate-forming) | D-threo-Isocitric acid <-> H2O + cis-Aconitate | cytosol | 4.2.1.3, 4.2.1.4 | contig_16_1743732_1746212 | -
isocitrate hydro-lyase (cis-aconitate-forming) | D-erythro-Isocitric acid <-> H2O + cis-Aconitate | cytosol | 4.2.1.3, 4.2.1.4 | contig_16_1743732_1746212 | -
citrate hydroxymutase | Citrate <-> D-threo-Isocitric acid | cytosol | 4.2.1.3, 4.2.1.4 | contig_16_1743732_1746212 | -
Isocitrate:NADP+ oxidoreductase (decarboxylating) | NADP + D-threo-Isocitric acid -> CO2 + 2-Oxoglutarate + NADPH | cytosol | 1.1.1.42 | contig_16_1597260_1596040 | -
citrate hydroxymutase | Citrate <-> D-erythro-Isocitric acid | cytosol | 4.2.1.3, 4.2.1.4 | contig_16_1743732_1746212 | -
Isocitrate:NADP+ oxidoreductase (decarboxylating) | NADP + D-erythro-Isocitric acid -> CO2 + 2-Oxoglutarate + NADPH | cytosol | 1.1.1.42 | contig_16_1597260_1596040 | -
(S)-malate hydro-lyase (fumarate-forming) | L-Malate <-> H2O + Fumarate | cytosol | 4.2.1.2 | - | -
Propanoyl-CoA:carbon-dioxide ligase (ADP-forming) | ATP + Propionyl-CoA + H2CO3 -> H+ + Phosphate + ADP + D-methylmalonyl-CoA | cytosol | 6.4.1.3 | contig_16_1312653_1314062 | -
butanoyl-CoA:carbon-dioxide ligase (ADP-forming) | 4 H+ + ATP + Butyryl-CoA + H2CO3 -> Phosphate + ADP + Ethylmalonyl-CoA | cytosol | 6.4.1.3 | contig_16_1312653_1314062 | -